Ubiquinone and other terpenoid-quinone biosynthesis in Lachnospira multipara ATCC 19207
Subsystem of AGORA 1.03 Lachnospira multipara ATCC 19207, a genome-scale metabolic model of Lachnospira multipara ATCC 19207. It holds 5 reactions.

1. 2-octaprenyl-6-methoxyphenol hydroxylase (anaerobic)
   2-Octaprenyl-6-methoxyphenol + 2 ATP + 3 H2O + NAD+ => 2-Octaprenyl-6-methoxy-1,4-benzoquinol + 2 ADP + 3 H+ + NADH + 2 phosphate  (cytosol)

2. 2-Octaprenyl-6-methoxy-benzoquinol methylase, EC 2.1.1.201
   2-Octaprenyl-6-methoxy-1,4-benzoquinol + S-Adenosyl-L-methionine => 2-Octaprenyl-3-methyl-6-methoxy- 1,4-benzoquinol + S-Adenosyl-L-homocysteine + H+  (cytosol)

3. 2-Octaprenyl-3-methyl-6-methoxy-1,4-benzoquinol hydroxylase (anaerobic)
   2-Octaprenyl-3-methyl-6-methoxy- 1,4-benzoquinol + 2 ATP + 3 H2O + NAD+ => 2-Octaprenyl-3-methyl-5-hydroxy-6-methoxy-1,4-benzoquinol + 2 ADP + 3 H+ + NADH + 2 phosphate  (cytosol)

4. 3-Dimethylubiquinonol 3-methyltransferase, EC 2.1.1.64
   2-Octaprenyl-3-methyl-5-hydroxy-6-methoxy-1,4-benzoquinol + S-Adenosyl-L-methionine => S-Adenosyl-L-homocysteine + H+ + Ubiquinol-8  (cytosol)

5. 2-Octaprenylphenol hydroxylase (anaerobic)
   2-Octaprenylphenol + 2 ATP + 3 H2O + NAD+ => 2-Octaprenyl-6-hydroxyphenol + 2 ADP + 3 H+ + NADH + 2 phosphate  (cytosol)